One subsystem of AGORA2 Enterococcus faecium E1630, a genome-scale metabolic model of Enterococcus faecium E1630, version 2.01: 6 reactions and 10 genes.

reaction | equation | compartment | EC | gene rule | PMID
b-galactosidase | H2O + Lactose => D-Galactose + D-glucose | cytosol | 3.2.1.23 | OIU_RS06770 or OIU_RS10670 or OIU_RS06765 | -
Galactokinase | ATP + D-Galactose => ADP + D-galactopyranose 1-phosphate + H+ | cytosol | 2.7.1.6 | OIU_RS10135 | -
Galactose-1-Phosphate Uridylyltransferase | D-galactopyranose 1-phosphate + H+ + UTP <=> Diphosphate + UDP-D-galactose(2-) | cytosol | 2.7.7.10, 2.7.7.64 | OIU_RS07265 | -
UDPglucose 4-Epimerase | UDPglucose <=> UDP-D-galactose(2-) | cytosol | 5.1.3.2 | OIU_RS08200 or OIU_RS07270 or OIU_RS16150 | -
UDPglucose-Hexose-1-Phosphate Uridylyltransferase | D-galactopyranose 1-phosphate + UDPglucose <=> D-Glucose 1-phosphate + UDP-D-galactose(2-) | cytosol | 2.7.7.12 | - | -
UTP-Glucose-1-Phosphate Uridylyltransferase | D-Glucose 1-phosphate + H+ + UTP <=> Diphosphate + UDPglucose | cytosol | 2.7.7.9 | OIU_RS17935 or OIU_RS08405 | -

Subsystem: Galactose metabolism